AGORA2 Helicobacter pylori Hp A 14: Methane metabolism
Organism: Helicobacter pylori Hp A 14
3 reactions and 2 genes.
Reactions are grouped by the subsystem they have in other AGORA2 strains.

reaction | equation | compartment | EC | gene rule | PMID
FALDGAT: alpha,beta-Dihydroxyethyl-TPP:formaldehyde glycolaldehydetransferase | alpha,beta-Dihydroxyethyl-ThDP + formaldehyde <=> glycerone + proton + Thiamine diphosphate | cytoplasm | - | WP_001885506.1 | -
X5PGAT: D-Xylulose-5-phosphate:formaldehyde glycolaldehydetransferase | formaldehyde + D-xylulose 5-phosphate(2-) <=> glycerone + Glyceraldehyde 3-phosphate | cytoplasm | - | WP_001885506.1 | -
MTHMOR: 5,10-Methylenetetrahydromethanopterin: NADP+ Oxidoreductase | 5,10-Methylenetetrahydromethanopterin + Nicotinamide adenine dinucleotide phosphate <=> 5,10-Methenyl-5,6,7,8-tetrahydromethanopterin + Nicotinamide adenine dinucleotide phosphate - reduced | cytoplasm | - | WP_001169380.1 | -